Exchange and demand reactions in Mycobacterium tuberculosis H37Rv
Subsystem of iNJ661 (opencobra/m_model_collection), a genome-scale metabolic model of Mycobacterium tuberculosis H37Rv. It holds 86 reactions.

Boundary reactions, extraorganism, leaves the system: acetyl-cystine-bimane; beta-Alanine; D-Alanine; L-Alanine; D-Arabinose; L-Arabinose; L-Arginine; L-Asparagine; L-Aspartate; ATP; bimane; Choline; CO2; Coenzyme A; Co2+; L-Carnitine; Cytidine; Ethanolamine; Fe2+; Fumarate; D-Galactose; Glycine; Glycine betaine; Glycerol 3-phosphate; Reduced glutathione; H2; Hydrogen sulfide; Hexadecanoate (n-C16:0); L-Histidine; Indole-3-acetaldehyde; L-Isoleucine; L-Lactate; Lactose; L-Leucine; L-Lysine; L-Malate; Maltose; Maltoheptaose; Methanol; L-Methionine; magnesium; Nitrite; Nitrate; Nitric oxide; octadecanoate (n-C18:0); Ornithine; Phenylacetic acid; phthiocerol dimycocerosate A (Mtb); phenol palmitic acid; L-Phenylalanine; Propionate (n-C3:0); phenol phthiocerol dimycocerosate (Mtb); L-Proline; Pyruvate; D-Ribose; D-Serine; L-Serine; Shikimate; Succinate; L-tartrate; L-Threonine; Trehalose; L-Tryptophan; Thiosulfate; tetradecanoate (n-C14:0); L-Tyrosine; L-Valine; D-Xylose.

Boundary reactions, extraorganism, both ways: Calcium; Citrate; Chloride; Cu2+; Fe3+; D-Glucose; L-Glutamate; Glycerol; carbonic acid; H2O; H+; potassium; Sodium; Ammonium; O2; Phosphate; Sulfate.

Boundary reactions, extraorganism, closed by default: Carbon monoxide.